A KEGG organism pathway
Organism: Tateyamaria sp. SN6-1 (Prokaryotes > Bacteria > Alphaproteobacteria > Tateyamaria)
Projected from a reference pathway through KEGG orthologs, so not all of it need apply to this organism.
Only part of this genome's gene assignments is listed here.

## Genes
ligA (ACERHN_19830): DNA ligase (NAD+) [K01972; EC 6.5.1.2]
polA (ACERHN_10600): DNA polymerase I [K02335; EC 2.7.7.7]
recJ (ACERHN_15895): single-stranded-DNA-specific exonuclease [K07462; EC 3.1.-.-]
mutM (ACERHN_09980): formamidopyrimidine-DNA glycosylase [K10563; EC 3.2.2.23, 4.2.99.18]
nth (ACERHN_08230): endonuclease III [K10773; EC 3.2.2.-, 4.2.99.18]
ACERHN_04085: uracil-DNA glycosylase [K21929; EC 3.2.2.27]

The pathway described above: Base excision repair - Tateyamaria sp. SN6-1
KEGG pathway taty03410
Class: Genetic Information Processing > Replication and repair
